Drug metabolism - other enzymes in an organism or community that the file does not name
Subsystem of BF_LR_Cellulose (itsamit/BovineGut), a genome-scale metabolic model of an organism or community that the file does not name. It holds 5 reactions and 7 genes.
The model file names no subsystems; reactions are grouped by the subsystem or pathway that their identifiers have in BiGG, VMH, KEGG or MetaCyc, so a group may be only a fragment of its pathway.

1. 5,6-dihydro-5-fluorouracil amidohydrolase (rxn11755_c0bf), EC 3.5.2.2
   5-Fluorodihydrouracil + H2O ⇌ 2-Fluoro-3-ureidopropionic acid + H+  (c0bf)
   Genes: fig|6666666.1032887.peg.253 or fig|6666666.1032887.peg.987

2. 5 fluorouridine monophosphate diphosphate phospho alpha D ribosyl transferase (rxn11759_c0bf), EC 2.4.2.10
   5-FU + PRPP ⇌ 5-Fluorouridine monophosphate + PPi  (c0bf)
   Genes: fig|6666666.1032887.peg.2703 or fig|6666666.1032887.peg.3912

3. 5'-deoxy-5-fluorocytidine aminohydrolase (rxn11749_c0bf), EC 3.5.4.5
   5'-Deoxy-5-fluorocytidine + H2O + H+ ⇌ Doxifluridine + NH3  (c0bf)
   Genes: fig|6666666.1032887.peg.3054

4. 5 fluorouridine monophosphate diphosphate phospho alpha D ribosyl transferase (rxn11759_c0lr), EC 2.4.2.10
   5-FU + PRPP ⇌ 5-Fluorouridine monophosphate + PPi  (c0lr)
   Genes: fig|6666666.1104740.peg.1013

5. 5'-deoxy-5-fluorocytidine aminohydrolase (rxn11749_c0lr), EC 3.5.4.5
   5'-Deoxy-5-fluorocytidine + H2O + H+ ⇌ Doxifluridine + NH3  (c0lr)
   Genes: fig|6666666.1104740.peg.121

Genes: fig|6666666.1032887.peg.253, fig|6666666.1032887.peg.987, fig|6666666.1032887.peg.2703, fig|6666666.1032887.peg.3912, fig|6666666.1032887.peg.3054, fig|6666666.1104740.peg.1013, fig|6666666.1104740.peg.121